1650663.0 (lanl/friendlyNets): D-Glutamine and D-glutamate metabolism
Organism: Allofournierella massiliensis
3 reactions and 3 genes.
The model file names no subsystems; reactions are grouped by the subsystem or pathway that their identifiers have in BiGG, VMH, KEGG or MetaCyc, so a group may be only a fragment of its pathway.

- UDP-MurNAc + ATP + L-Alanine -> UDP-N-acetylmuramoyl-L-alanine + ADP + Phosphate + H+ in the cytosol. UDP-N-acetylmuramate:L-alanine ligase (ADP-forming) (EC 6.3.2.8), encoded by WP_058965335.1.
- D-Glutamate + ATP + UDP-N-acetylmuramoyl-L-alanine -> ADP + Phosphate + H+ + UDP-N-acetylmuramoyl-L-alanyl-D-glutamate in the cytosol. UDP-N-acetylmuramoyl-L-alanine:D-glutamate ligase(ADP-forming) (EC 6.3.2.9), encoded by murD.
- L-Glutamate <-> D-Glutamate in the cytosol. glutamate racemase (EC 5.1.1.3), encoded by WP_058963482.1.